A KEGG organism pathway
Organism: Sutterella megalosphaeroides (Prokaryotes > Bacteria > Betaproteobacteria > Sutterella)
Genes are placed on KEGG's reference pathway by orthology. The organism may not use every step.
Only part of this genome's gene assignments is listed here.

[Reaction sequence 1]
1) ADP => dADP. dADP + Thioredoxin disulfide + H2O <=> Thioredoxin + ADP (R02017, EC 1.17.4.1). Catalysed by ribonucleoside-diphosphate reductase alpha chain: SUTMEG_12240; ribonucleoside-diphosphate reductase beta chain: SUTMEG_12230.
2) dADP <=> dATP. ATP + dADP <=> ADP + dATP (R01137, EC 2.7.4.6). Catalysed by nucleoside-diphosphate kinase: ndk (SUTMEG_19590).
3) New starting compound: GDP => dGDP. dGDP + Thioredoxin disulfide + H2O <=> GDP + Thioredoxin (R02019, EC 1.17.4.1). Catalysed by ribonucleoside-diphosphate reductase alpha chain: SUTMEG_12240; ribonucleoside-diphosphate reductase beta chain: SUTMEG_12230.
4) dGDP <=> dGTP. ATP + dGDP <=> ADP + dGTP (R01857, EC 2.7.4.6). Catalysed by nucleoside-diphosphate kinase: ndk.
5) New starting compound: CDP => dCDP. dCDP + Thioredoxin disulfide + H2O <=> Thioredoxin + CDP (R02024, EC 1.17.4.1). Catalysed by ribonucleoside-diphosphate reductase alpha chain: SUTMEG_12240; ribonucleoside-diphosphate reductase beta chain: SUTMEG_12230.
6) dCDP <=> dCTP. ATP + dCDP <=> ADP + dCTP (R02326, EC 2.7.4.6). Catalysed by nucleoside-diphosphate kinase: ndk.
7) New starting compound: UDP <=> dUDP. dUDP + Thioredoxin disulfide + H2O <=> Thioredoxin + UDP (R02018, EC 1.17.4.1). Catalysed by ribonucleoside-diphosphate reductase alpha chain: SUTMEG_12240; ribonucleoside-diphosphate reductase beta chain: SUTMEG_12230.
8) dUDP <=> dUTP. ATP + dUDP <=> ADP + dUTP (R02331, EC 2.7.4.6). Catalysed by nucleoside-diphosphate kinase: ndk.

[Reaction sequence 2]
1) UDP <=> dUDP. Reaction R02018 (SUTMEG_12240, SUTMEG_12230), as in step 7 of reaction sequence 1.
2) dUDP <=> dUTP. Reaction R02331 (ndk), as in step 8 of reaction sequence 1.
3) dUTP => dUMP. dUTP + H2O <=> dUMP + Diphosphate (R02100, EC 3.6.1.23). Catalysed by dUTP diphosphatase: dut (SUTMEG_05710).
4) dUMP => dTMP. dUMP + 5,10-Methylenetetrahydrofolate <=> Dihydrofolate + dTMP (R02101, EC 2.1.1.45). Catalysed by thymidylate synthase: thyA (SUTMEG_18590).
5) dTMP => dTDP. ATP + dTMP <=> ADP + dTDP (R02094, EC 2.7.4.9). Catalysed by dTMP kinase: tmk (SUTMEG_15600).
6) dTDP <=> dTTP. ATP + dTDP <=> ADP + dTTP (R02093, EC 2.7.4.6). Catalysed by nucleoside-diphosphate kinase: ndk.

[Reaction sequence 3]
1) IMP => Xanthosine 5'-phosphate. IMP + NAD+ + H2O <=> Xanthosine 5'-phosphate + NADH + H+ (R01130, EC 1.1.1.205). Catalysed by IMP dehydrogenase: guaB (SUTMEG_17520).
2) Xanthosine 5'-phosphate => GMP. ATP + Xanthosine 5'-phosphate + Ammonia <=> AMP + Diphosphate + GMP (R01230, EC 6.3.5.2). Catalysed by GMP synthase (glutamine-hydrolysing): guaA (SUTMEG_17530). Alternatively: ATP + Xanthosine 5'-phosphate + L-Glutamine + H2O <=> AMP + Diphosphate + GMP + L-Glutamate (R01231, EC 6.3.5.2). Catalysed by GMP synthase (glutamine-hydrolysing): guaA.
3) GMP <=> GDP. ATP + GMP <=> ADP + GDP (R00332, EC 2.7.4.8). Catalysed by guanylate kinase: gmk (SUTMEG_05180).
4) GDP <=> GTP. ATP + GDP <=> ADP + GTP (R00330, EC 2.7.4.6). Catalysed by nucleoside-diphosphate kinase: ndk.

[Reaction sequence 4]
1) UMP <=> UDP. ATP + UMP <=> ADP + UDP (R00158, EC 2.7.4.22). Catalysed by uridylate kinase: pyrH (SUTMEG_08080).
2) UDP <=> UTP. ATP + UDP <=> ADP + UTP (R00156, EC 2.7.4.6). Catalysed by nucleoside-diphosphate kinase: ndk.
3) UTP => CTP. ATP + UTP + Ammonia <=> ADP + Orthophosphate + CTP (R00571, EC 6.3.4.2). Catalysed by CTP synthase: pyrG (SUTMEG_06250). Alternatively: ATP + UTP + L-Glutamine + H2O <=> ADP + Orthophosphate + CTP + L-Glutamate (R00573, EC 6.3.4.2). Catalysed by CTP synthase: pyrG.
4) CTP <=> CDP. ATP + CDP <=> ADP + CTP (R00570, EC 2.7.4.6). Catalysed by nucleoside-diphosphate kinase: ndk.

[Reaction sequence 5]
1) IMP => N6-(1,2-Dicarboxyethyl)-AMP. GTP + IMP + L-Aspartate <=> GDP + Orthophosphate + N6-(1,2-Dicarboxyethyl)-AMP (R01135, EC 6.3.4.4). Catalysed by adenylosuccinate synthase: purA (SUTMEG_19410).
2) N6-(1,2-Dicarboxyethyl)-AMP => AMP. N6-(1,2-Dicarboxyethyl)-AMP <=> Fumarate + AMP (R01083, EC 4.3.2.2). Catalysed by adenylosuccinate lyase: purB (SUTMEG_20610).
3) AMP <=> ADP. ATP + AMP <=> 2 ADP (R00127, EC 2.7.4.3). Catalysed by adenylate kinase: adk (SUTMEG_05640).
4) ADP <=> ATP. ATP + NDP <=> ADP + Nucleoside triphosphate (R00331, EC 2.7.4.6). Catalysed by nucleoside-diphosphate kinase: ndk.

[Reaction sequence 6 (genes listed for only part of it)]
1) AMP => IMP. Reaction R00181.
2) IMP => Inosine. IMP + H2O <=> Inosine + Orthophosphate (R01126, EC 3.1.3.5). Catalysed by 5'-nucleotidase: SUTMEG_01990; 5'/3'-nucleotidase: surE (SUTMEG_19630); 5'-nucleotidase / UDP-sugar diphosphatase: SUTMEG_18400.
3) From the substrate of step 1: AMP => Adenosine. AMP + H2O <=> Adenosine + Orthophosphate (R00183, EC 3.1.3.5). Catalysed by 5'-nucleotidase: SUTMEG_01990; 5'/3'-nucleotidase: surE; 5'-nucleotidase / UDP-sugar diphosphatase: SUTMEG_18400.
4) Adenosine => Inosine. Adenosine + H2O <=> Inosine + Ammonia (R01560, EC 3.5.4.4). Catalysed by purine-nucleoside/S-methyl-5'-thioadenosine phosphorylase / adenosine deaminase: SUTMEG_17980.
5) Inosine <=> Hypoxanthine. Inosine + Orthophosphate <=> Hypoxanthine + alpha-D-Ribose 1-phosphate (R01863, EC 2.4.2.1). Catalysed by purine-nucleoside/S-methyl-5'-thioadenosine phosphorylase / adenosine deaminase: SUTMEG_17980.
6) Hypoxanthine => Xanthine. Reaction R01768 or R01769.
7) Xanthine => Urate. Reaction R02103 or R02107.

[Reaction sequence 7 (genes listed for only part of it)]
1) GMP => Guanosine. GMP + H2O <=> Guanosine + Orthophosphate (R01227, EC 3.1.3.5). Catalysed by 5'-nucleotidase: SUTMEG_01990; 5'/3'-nucleotidase: surE; 5'-nucleotidase / UDP-sugar diphosphatase: SUTMEG_18400.
2) Guanosine <=> Guanine. Guanosine + Orthophosphate <=> Guanine + alpha-D-Ribose 1-phosphate (R02147, EC 2.4.2.1). Catalysed by purine-nucleoside/S-methyl-5'-thioadenosine phosphorylase / adenosine deaminase: SUTMEG_17980.
3) Guanine => Xanthine. Reaction R01676.
4) Xanthine => Urate. Reaction R02103 or R02107.

[Further reactions]
* Adenine => Hypoxanthine. Adenine + H2O <=> Hypoxanthine + Ammonia (R01244, EC 3.5.4.2). Catalysed by adenine deaminase: ade (SUTMEG_09040).
* GMP => IMP. IMP + Ammonia + NADP+ <=> GMP + NADPH + H+ (R01134, EC 1.7.1.7). Catalysed by GMP reductase: guaC (SUTMEG_03190).
* dGMP => Deoxyguanosine. dGMP + H2O <=> Deoxyguanosine + Orthophosphate (R01968, EC 3.1.3.5). Catalysed by 5'-nucleotidase: SUTMEG_01990; 5'/3'-nucleotidase: surE; 5'-nucleotidase / UDP-sugar diphosphatase: SUTMEG_18400.
* dGMP <=> dGDP. ATP + dGMP <=> ADP + dGDP (R02090, EC 2.7.4.8). Catalysed by guanylate kinase: gmk.
* Cytosine => Uracil. Cytosine + H2O <=> Uracil + Ammonia (R00974, EC 3.5.4.1). Catalysed by cytosine/creatinine deaminase: SUTMEG_16000.
* Uracil => UMP. UMP + Diphosphate <=> Uracil + 5-Phospho-alpha-D-ribose 1-diphosphate (R00966, EC 2.4.2.9). Catalysed by uracil phosphoribosyltransferase: upp (SUTMEG_20700).
* UMP => Uridine. UMP + H2O <=> Uridine + Orthophosphate (R00963, EC 3.1.3.5). Catalysed by 5'-nucleotidase: SUTMEG_01990; 5'/3'-nucleotidase: surE; 5'-nucleotidase / UDP-sugar diphosphatase: SUTMEG_18400.
* Uridine => Uracil. Uridine + H2O <=> Uracil + D-Ribose (R01080, EC 3.2.2.3). Catalysed by inosine/uridine nucleosidase: rihB2 (SUTMEG_09430).
* CMP => Cytidine. CMP + H2O <=> Cytidine + Orthophosphate (R00511, EC 3.1.3.5). Catalysed by 5'-nucleotidase: SUTMEG_01990; 5'/3'-nucleotidase: surE; 5'-nucleotidase / UDP-sugar diphosphatase: SUTMEG_18400.
* CMP <=> CDP. ATP + CMP <=> ADP + CDP (R00512, EC 2.7.4.25). Catalysed by CMP/dCMP kinase: cmk (SUTMEG_20370).
* dCMP => dUMP. dCMP + H2O <=> dUMP + Ammonia (R01663, EC 3.5.4.12). Catalysed by dCMP deaminase: SUTMEG_15960.
* dUMP => dUDP. ATP + dUMP <=> ADP + dUDP (R02098, EC 2.7.4.9). Catalysed by dTMP kinase: tmk.
* dUMP => Deoxyuridine. dUMP + H2O <=> Deoxyuridine + Orthophosphate (R02102, EC 3.1.3.5). Catalysed by 5'-nucleotidase: SUTMEG_01990; 5'/3'-nucleotidase: surE; 5'-nucleotidase / UDP-sugar diphosphatase: SUTMEG_18400.
* dCMP => Deoxycytidine. dCMP + H2O <=> Deoxycytidine + Orthophosphate (R01664, EC 3.1.3.5). Catalysed by 5'-nucleotidase: SUTMEG_01990; 5'/3'-nucleotidase: surE; 5'-nucleotidase / UDP-sugar diphosphatase: SUTMEG_18400.
* dCMP <=> dCDP. ATP + dCMP <=> ADP + dCDP (R01665, EC 2.7.4.25). Catalysed by CMP/dCMP kinase: cmk.
* dTMP => Thymidine. dTMP + H2O <=> Thymidine + Orthophosphate (R01569, EC 3.1.3.5). Catalysed by 5'-nucleotidase: SUTMEG_01990; 5'/3'-nucleotidase: surE; 5'-nucleotidase / UDP-sugar diphosphatase: SUTMEG_18400.
* dTTP => dTMP. dTTP + H2O <=> dTMP + Diphosphate (R11323, EC 3.6.1.-). Catalysed by nucleoside triphosphate pyrophosphatase: SUTMEG_20760.
* Inosine => Hypoxanthine. Inosine + H2O <=> Hypoxanthine + D-Ribose (R01770, EC 3.2.2.2). Catalysed by inosine/uridine nucleosidase: rihB2.
* Adenosine <=> AMP. ATP + Adenosine <=> ADP + AMP (R00185, EC 2.7.1.20). Catalysed by adenosine kinase: SUTMEG_04290.
* Adenosine <=> Adenine. Adenosine + Orthophosphate <=> Adenine + alpha-D-Ribose 1-phosphate (R01561, EC 2.4.2.1). Catalysed by purine-nucleoside/S-methyl-5'-thioadenosine phosphorylase / adenosine deaminase: SUTMEG_17980.
* Xanthosine 5'-phosphate => Xanthosine. Xanthosine 5'-phosphate + H2O <=> Xanthosine + Orthophosphate (R02719, EC 3.1.3.5). Catalysed by 5'-nucleotidase: SUTMEG_01990; 5'/3'-nucleotidase: surE; 5'-nucleotidase / UDP-sugar diphosphatase: SUTMEG_18400.
* ATP => dATP. ATP + Formate <=> dATP + CO2 + H2O (R11634, EC 1.1.98.6). Catalysed by ribonucleoside-triphosphate reductase (formate): nrdD (SUTMEG_10960), SUTMEG_17490.
* GTP => dGTP. GTP + Formate <=> dGTP + CO2 + H2O (R11633, EC 1.1.98.6). Catalysed by ribonucleoside-triphosphate reductase (formate): nrdD, SUTMEG_17490.
* UTP => UMP. UTP + H2O <=> UMP + Diphosphate (R00662, EC 3.6.1.-). Catalysed by nucleoside triphosphate pyrophosphatase: SUTMEG_20760.
* UTP => dUTP. UTP + Formate <=> dUTP + CO2 + H2O (R11635, EC 1.1.98.6). Catalysed by ribonucleoside-triphosphate reductase (formate): nrdD, SUTMEG_17490.
* CTP => CMP. CTP + H2O <=> CMP + Diphosphate (R00515, EC 3.6.1.-). Catalysed by nucleoside triphosphate pyrophosphatase: SUTMEG_20760.
* CTP => dCTP. CTP + Formate <=> dCTP + CO2 + H2O (R11636, EC 1.1.98.6). Catalysed by ribonucleoside-triphosphate reductase (formate): nrdD, SUTMEG_17490.
* XTP => Xanthosine 5'-phosphate. XTP + H2O <=> Xanthosine 5'-phosphate + Diphosphate (R02720, EC 3.6.1.66). Catalysed by XTP/dITP diphosphohydrolase: SUTMEG_05230.
* dIDP <=> dITP. ATP + dIDP <=> ADP + dITP (R03530, EC 2.7.4.6). Catalysed by nucleoside-diphosphate kinase: ndk.
* dITP => 2'-Deoxyinosine 5'-phosphate. dITP + H2O <=> 2'-Deoxyinosine 5'-phosphate + Diphosphate (R03531, EC 3.6.1.66). Catalysed by XTP/dITP diphosphohydrolase: SUTMEG_05230.
* 2'-Deoxyinosine 5'-phosphate => Deoxyinosine. 2'-Deoxyinosine 5'-phosphate + H2O <=> Deoxyinosine + Orthophosphate (R12958, EC 3.1.3.5). Catalysed by 5'-nucleotidase: SUTMEG_01990; 5'/3'-nucleotidase: surE; 5'-nucleotidase / UDP-sugar diphosphatase: SUTMEG_18400.
* IDP <=> ITP. ATP + IDP <=> ADP + ITP (R00722, EC 2.7.4.6). Catalysed by nucleoside-diphosphate kinase: ndk.
* dAMP <=> dADP. ATP + dAMP <=> ADP + dADP (R01547, EC 2.7.4.3). Catalysed by adenylate kinase: adk.
* dAMP => Deoxyadenosine. dAMP + H2O <=> Deoxyadenosine + Orthophosphate (R02088, EC 3.1.3.5). Catalysed by 5'-nucleotidase: SUTMEG_01990; 5'/3'-nucleotidase: surE; 5'-nucleotidase / UDP-sugar diphosphatase: SUTMEG_18400.

This pathway is Nucleotide metabolism - Sutterella megalosphaeroides.
KEGG pathway sutt01232
Class: Pathway map

[Modules complete in this genome]
* Adenine ribonucleotide biosynthesis, IMP => ADP,ATP (M00049)
* Guanine ribonucleotide biosynthesis, IMP => GDP,GTP (M00050)
* Pyrimidine ribonucleotide biosynthesis, UMP => UDP/UTP,CDP/CTP (M00052)
* Deoxyribonucleotide biosynthesis, ADP/GDP/CDP/UDP => dATP/dGTP/dCTP/dUTP (M00053)
* Pyrimidine deoxyribonucleotide biosynthesis, UDP => dTTP (M00938)
